Pathway: Metabolic pathways - Salmonella enterica subsp. enterica serovar Typhimurium 138736 (part 2 of 10)
KEGG pathway seni01100
Organism: Salmonella enterica subsp. enterica serovar Typhimurium 138736 (Prokaryotes > Bacteria > Enterobacteria > Salmonella)
Genes are placed on KEGG's reference pathway by orthology. The organism may not use every step.

## Citrate cycle (TCA cycle, Krebs cycle) (module M00009, complete in this genome)
Step 2: Citrate <=> Isocitrate. Citrate <=> cis-Aconitate + H2O (R01325, EC 4.2.1.3). Catalysed by aconitate hydratase 2 / 2-methylisocitrate dehydratase: CY43_00795; aconitate hydratase A / 2-methylisocitrate dehydratase: CY43_08745. Then: Isocitrate <=> cis-Aconitate + H2O (R01900, EC 4.2.1.3). Catalysed by aconitate hydratase 2 / 2-methylisocitrate dehydratase: CY43_00795; aconitate hydratase A / 2-methylisocitrate dehydratase: CY43_08745. Alternatively: Citrate <=> Isocitrate (R01324, EC 4.2.1.3). Catalysed by aconitate hydratase 2 / 2-methylisocitrate dehydratase: CY43_00795; aconitate hydratase A / 2-methylisocitrate dehydratase: CY43_08745.
Step 3: Isocitrate <=> 2-Oxoglutarate. Isocitrate + NADP+ <=> Oxalosuccinate + NADPH + H+ (R01899, EC 1.1.1.42). Catalysed by isocitrate dehydrogenase: CY43_06315. Then: Oxalosuccinate <=> 2-Oxoglutarate + CO2 (R00268, EC 1.1.1.42). Catalysed by isocitrate dehydrogenase: CY43_06315. Alternatively: Isocitrate + NADP+ <=> 2-Oxoglutarate + CO2 + NADPH + H+ (R00267, EC 1.1.1.42). Catalysed by isocitrate dehydrogenase: CY43_06315.
Step 4: 2-Oxoglutarate + Enzyme N6-(lipoyl)lysine => [Dihydrolipoyllysine-residue succinyltransferase] S-succinyldihydrolipoyllysine. 2-Oxoglutarate + Thiamin diphosphate <=> 3-Carboxy-1-hydroxypropyl-ThPP + CO2 (R00621, EC 1.2.4.2). Catalysed by 2-oxoglutarate dehydrogenase E1 component: CY43_03965. Then: 3-Carboxy-1-hydroxypropyl-ThPP + Enzyme N6-(lipoyl)lysine <=> [Dihydrolipoyllysine-residue succinyltransferase] S-succinyldihydrolipoyllysine + Thiamin diphosphate (R03316, EC 1.2.4.2). Catalysed by 2-oxoglutarate dehydrogenase E1 component: CY43_03965. Alternatively: 2-Oxoglutarate + Enzyme N6-(lipoyl)lysine <=> [Dihydrolipoyllysine-residue succinyltransferase] S-succinyldihydrolipoyllysine + CO2 (R01700, EC 1.2.4.2). Catalysed by 2-oxoglutarate dehydrogenase E1 component: CY43_03965.
Step 5: [Dihydrolipoyllysine-residue succinyltransferase] S-succinyldihydrolipoyllysine => Succinyl-CoA + Enzyme N6-(dihydrolipoyl)lysine. Succinyl-CoA + Enzyme N6-(dihydrolipoyl)lysine <=> CoA + [Dihydrolipoyllysine-residue succinyltransferase] S-succinyldihydrolipoyllysine (R02570, EC 2.3.1.61). Catalysed by 2-oxoglutarate dehydrogenase E2 component (dihydrolipoamide succinyltransferase): CY43_03970.
Step 6: Enzyme N6-(dihydrolipoyl)lysine <=> Enzyme N6-(lipoyl)lysine. Enzyme N6-(dihydrolipoyl)lysine + NAD+ <=> Enzyme N6-(lipoyl)lysine + NADH + H+ (R07618, EC 1.8.1.4). Catalysed by dihydrolipoyl dehydrogenase: CY43_00770.
Step 7: Succinyl-CoA <=> Succinate. ATP + Succinate + CoA <=> ADP + Orthophosphate + Succinyl-CoA (R00405, EC 6.2.1.5). Catalysed by succinyl-CoA synthetase alpha subunit: CY43_03980; succinyl-CoA synthetase beta subunit: sucC (CY43_03975).
Step 8: Succinate <=> Fumarate. Quinone + Succinate <=> Hydroquinone + Fumarate (R02164, EC 1.3.5.1). Catalysed by succinate dehydrogenase flavoprotein subunit: sdhA (CY43_03955); succinate dehydrogenase iron-sulfur subunit: sdhB (CY43_03960); succinate dehydrogenase cytochrome b subunit: sdhC (CY43_03945); succinate dehydrogenase membrane anchor subunit: sdhD (CY43_03950); succinate dehydrogenase flavoprotein subunit: CY43_22650; succinate dehydrogenase iron-sulfur subunit: CY43_22645; succinate dehydrogenase subunit C: CY43_22640; succinate dehydrogenase subunit D: CY43_22635.
Step 9: Fumarate <=> (S)-Malate. (S)-Malate <=> Fumarate + H2O (R01082, EC 4.2.1.2). Catalysed by fumarate hydratase D: CY43_07060; fumarate hydratase, class I: CY43_07470, CY43_22445; fumarate hydratase subunit alpha: CY43_04110; fumarate hydratase subunit beta: CY43_04105; fumarate hydratase, class II: fumC (CY43_07475).
Step 10: (S)-Malate <=> Oxaloacetate. (S)-Malate + NAD+ <=> Oxaloacetate + NADH + H+ (R00342, EC 1.1.1.37). Catalysed by malate dehydrogenase: CY43_17490.

## Valine/isoleucine biosynthesis, pyruvate => valine / 2-oxobutanoate => isoleucine (module M00019, complete in this genome)
Step 1: Pyruvate <=> (S)-2-Acetolactate. (S)-2-Acetolactate + CO2 <=> 2 Pyruvate (R00226, EC 2.2.1.6). Catalysed by acetolactate synthase I/II/III large subunit: CY43_00570, CY43_19690, CY43_20435; acetolactate synthase I/III small subunit: ilvH (CY43_00575), CY43_19685; acetolactate synthase II small subunit: ilvM (CY43_20440).
Step 2: (S)-2-Acetolactate <=> 3-Hydroxy-3-methyl-2-oxobutanoic acid (R05071, EC 1.1.1.86). Catalysed by ketol-acid reductoisomerase: CY43_20475.
Step 3: 3-Hydroxy-3-methyl-2-oxobutanoic acid => (R)-2,3-Dihydroxy-3-methylbutanoate. (R)-2,3-Dihydroxy-3-methylbutanoate + NADP+ <=> 3-Hydroxy-3-methyl-2-oxobutanoic acid + NADPH + H+ (R04440, EC 1.1.1.86). Catalysed by ketol-acid reductoisomerase: CY43_20475.
* Alternative to steps 2-3: (S)-2-Acetolactate => (R)-2,3-Dihydroxy-3-methylbutanoate. (R)-2,3-Dihydroxy-3-methylbutanoate + NADP+ <=> (S)-2-Acetolactate + NADPH + H+ (R04439, EC 1.1.1.86). Catalysed by ketol-acid reductoisomerase: CY43_20475.
Step 4: (R)-2,3-Dihydroxy-3-methylbutanoate <=> 3-Methyl-2-oxobutanoic acid. (R)-2,3-Dihydroxy-3-methylbutanoate <=> 3-Methyl-2-oxobutanoic acid + H2O (R04441, EC 4.2.1.9). Catalysed by dihydroxy-acid dehydratase: CY43_18345, CY43_20450.
Step 5: 3-Methyl-2-oxobutanoic acid <=> L-Valine. L-Valine + 2-Oxoglutarate <=> 3-Methyl-2-oxobutanoic acid + L-Glutamate (R01214, EC 2.6.1.42). Catalysed by branched-chain amino acid aminotransferase: CY43_20445.
Step 6: New starting compound: 2-Oxobutanoate <=> (S)-2-Aceto-2-hydroxybutanoate. Pyruvate + 2-Oxobutanoate <=> (S)-2-Aceto-2-hydroxybutanoate + CO2 (R08648, EC 2.2.1.6). Catalysed by acetolactate synthase I/II/III large subunit: CY43_00570, CY43_19690, CY43_20435; acetolactate synthase I/III small subunit: ilvH, CY43_19685; acetolactate synthase II small subunit: ilvM.
Step 7: (S)-2-Aceto-2-hydroxybutanoate <=> (R)-3-Hydroxy-3-methyl-2-oxopentanoate (R05069, EC 1.1.1.86). Catalysed by ketol-acid reductoisomerase: CY43_20475.
Step 8: (R)-3-Hydroxy-3-methyl-2-oxopentanoate => (R)-2,3-Dihydroxy-3-methylpentanoate. (R)-2,3-Dihydroxy-3-methylpentanoate + NADP+ <=> (R)-3-Hydroxy-3-methyl-2-oxopentanoate + NADPH + H+ (R05068, EC 1.1.1.86). Catalysed by ketol-acid reductoisomerase: CY43_20475.
Step 9: (R)-2,3-Dihydroxy-3-methylpentanoate <=> (S)-3-Methyl-2-oxopentanoic acid. (R)-2,3-Dihydroxy-3-methylpentanoate <=> (S)-3-Methyl-2-oxopentanoic acid + H2O (R05070, EC 4.2.1.9). Catalysed by dihydroxy-acid dehydratase: CY43_18345, CY43_20450.
Step 10: (S)-3-Methyl-2-oxopentanoic acid <=> L-Isoleucine. L-Isoleucine + 2-Oxoglutarate <=> (S)-3-Methyl-2-oxopentanoic acid + L-Glutamate (R02199, EC 2.6.1.42). Catalysed by branched-chain amino acid aminotransferase: CY43_20445.

## Heme biosynthesis, plants and bacteria, glutamate => heme (module M00121, complete in this genome)
Step 1: L-Glutamate <=> L-Glutamyl-tRNA(Glu). tRNA(Glu) + L-Glutamate + ATP <=> L-Glutamyl-tRNA(Glu) + Diphosphate + AMP (R05578, EC 6.1.1.17). Catalysed by glutamyl-tRNA synthetase: gltX (CY43_12920).
Step 2: L-Glutamyl-tRNA(Glu) <=> (S)-4-Amino-5-oxopentanoate. L-Glutamyl-tRNA(Glu) + NADPH + H+ <=> (S)-4-Amino-5-oxopentanoate + tRNA(Glu) + NADP+ (R04109, EC 1.2.1.70). Catalysed by glutamyl-tRNA reductase: hemA (CY43_09080).
Step 3: (S)-4-Amino-5-oxopentanoate <=> 5-Aminolevulinate. 5-Aminolevulinate <=> (S)-4-Amino-5-oxopentanoate (R02272, EC 5.4.3.8). Catalysed by glutamate-1-semialdehyde 2,1-aminomutase: CY43_01015.
Step 4: 5-Aminolevulinate <=> Porphobilinogen. 2 5-Aminolevulinate <=> Porphobilinogen + 2 H2O (R00036, EC 4.2.1.24). Catalysed by porphobilinogen synthase: CY43_02180.
Step 5: Porphobilinogen <=> Hydroxymethylbilane. 4 Porphobilinogen + H2O <=> Hydroxymethylbilane + 4 Ammonia (R00084, EC 2.5.1.61). Catalysed by hydroxymethylbilane synthase: hemC (CY43_20615).
Step 6: Hydroxymethylbilane <=> Uroporphyrinogen III. Hydroxymethylbilane <=> Uroporphyrinogen III + H2O (R03165, EC 4.2.1.75). Catalysed by uroporphyrinogen-III synthase: hemD (CY43_20610).
Step 7: Uroporphyrinogen III <=> Coproporphyrinogen III. Uroporphyrinogen III <=> Coproporphyrinogen III + 4 CO2 (R03197, EC 4.1.1.37). Catalysed by uroporphyrinogen decarboxylase: hemE (CY43_21755).
Step 8: Coproporphyrinogen III <=> Protoporphyrinogen IX. Coproporphyrinogen III + Oxygen <=> Protoporphyrinogen IX + 2 CO2 + 2 H2O (R03220, EC 1.3.3.3). Catalysed by coproporphyrinogen III oxidase: CY43_13110. Alternatively: Coproporphyrinogen III + 2 S-Adenosyl-L-methionine <=> Protoporphyrinogen IX + 2 CO2 + 2 L-Methionine + 2 5'-Deoxyadenosine (R06895, EC 1.3.98.3). Catalysed by oxygen-independent coproporphyrinogen III oxidase: CY43_20935, CY43_20970.
Step 9: Protoporphyrinogen IX <=> Protoporphyrin. Protoporphyrinogen IX + 3 Quinone <=> Protoporphyrin + 3 Hydroquinone (R09489, EC 1.3.5.3). Catalysed by menaquinone-dependent protoporphyrinogen oxidase: hemG (CY43_20855).
Step 10: Protoporphyrin <=> Heme. Protoporphyrin + Fe2+ <=> Heme + 2 H+ (R00310, EC 4.98.1.1). Catalysed by protoporphyrin/coproporphyrin ferrochelatase: CY43_02780.

## Histidine biosynthesis, PRPP => histidine (module M00026, complete in this genome)
Step 1: 5-Phospho-alpha-D-ribose 1-diphosphate <=> 1-(5-Phospho-D-ribosyl)-ATP. 1-(5-Phospho-D-ribosyl)-ATP + Diphosphate <=> ATP + 5-Phospho-alpha-D-ribose 1-diphosphate (R01071, EC 2.4.2.17). Catalysed by ATP phosphoribosyltransferase: hisG (CY43_11170).
Step 2: 1-(5-Phospho-D-ribosyl)-ATP <=> Phosphoribosyl-AMP. 1-(5-Phospho-D-ribosyl)-ATP + H2O <=> Phosphoribosyl-AMP + Diphosphate (R04035, EC 3.6.1.31). Catalysed by phosphoribosyl-AMP cyclohydrolase / phosphoribosyl-ATP pyrophosphohydrolase: CY43_11205.
Step 3: Phosphoribosyl-AMP <=> 5-(5-Phospho-D-ribosylaminoformimino)-1-(5-phosphoribosyl)-imidazole-4-carboxamide. Phosphoribosyl-AMP + H2O <=> 5-(5-Phospho-D-ribosylaminoformimino)-1-(5-phosphoribosyl)-imidazole-4-carboxamide (R04037, EC 3.5.4.19). Catalysed by phosphoribosyl-AMP cyclohydrolase / phosphoribosyl-ATP pyrophosphohydrolase: CY43_11205.
Step 4: 5-(5-Phospho-D-ribosylaminoformimino)-1-(5-phosphoribosyl)-imidazole-4-carboxamide <=> N-(5'-Phospho-D-1'-ribulosylformimino)-5-amino-1-(5''-phospho-D-ribosyl)-4-imidazolecarboxamide (R04640, EC 5.3.1.16). Catalysed by phosphoribosylformimino-5-aminoimidazole carboxamide ribotide isomerase: CY43_11195.
Step 5: N-(5'-Phospho-D-1'-ribulosylformimino)-5-amino-1-(5''-phospho-D-ribosyl)-4-imidazolecarboxamide <=> D-erythro-1-(Imidazol-4-yl)glycerol 3-phosphate. N-(5'-Phospho-D-1'-ribulosylformimino)-5-amino-1-(5''-phospho-D-ribosyl)-4-imidazolecarboxamide + L-Glutamine <=> D-erythro-1-(Imidazol-4-yl)glycerol 3-phosphate + 1-(5'-Phosphoribosyl)-5-amino-4-imidazolecarboxamide + L-Glutamate (R04558, EC 4.3.2.10). Catalysed by imidazole glycerol-phosphate synthase subunit HisF: CY43_11200; imidazole glycerol-phosphate synthase subunit HisH: hisH (CY43_11190).
Step 6: D-erythro-1-(Imidazol-4-yl)glycerol 3-phosphate <=> 3-(Imidazol-4-yl)-2-oxopropyl phosphate. D-erythro-1-(Imidazol-4-yl)glycerol 3-phosphate <=> 3-(Imidazol-4-yl)-2-oxopropyl phosphate + H2O (R03457, EC 4.2.1.19). Catalysed by imidazoleglycerol-phosphate dehydratase / histidinol-phosphatase: CY43_11185.
Step 7: 3-(Imidazol-4-yl)-2-oxopropyl phosphate <=> L-Histidinol phosphate. L-Histidinol phosphate + 2-Oxoglutarate <=> 3-(Imidazol-4-yl)-2-oxopropyl phosphate + L-Glutamate (R03243, EC 2.6.1.9). Catalysed by histidinol-phosphate aminotransferase: CY43_11180.
Step 8: L-Histidinol phosphate <=> L-Histidinol. L-Histidinol phosphate + H2O <=> L-Histidinol + Orthophosphate (R03013, EC 3.1.3.15). Catalysed by imidazoleglycerol-phosphate dehydratase / histidinol-phosphatase: CY43_11185.
Step 9: L-Histidinol <=> L-Histidinal. L-Histidinol + NAD+ <=> L-Histidinal + NADH + H+ (R03012, EC 1.1.1.23). Catalysed by histidinol dehydrogenase: hisD (CY43_11175).
Step 10: L-Histidinal <=> L-Histidine. L-Histidinal + H2O + NAD+ <=> L-Histidine + NADH + H+ (R01163, EC 1.1.1.23). Catalysed by histidinol dehydrogenase: hisD.

## KDO2-lipid A biosynthesis, Raetz pathway, LpxL-LpxM type (module M00060, complete in this genome)
Step 1: UDP-N-acetyl-alpha-D-glucosamine <=> UDP-3-O-(3-hydroxytetradecanoyl)-N-acetylglucosamine. (3R)-3-Hydroxytetradecanoyl-[acyl-carrier protein] + UDP-N-acetyl-alpha-D-glucosamine <=> Acyl-carrier protein + UDP-3-O-(3-hydroxytetradecanoyl)-N-acetylglucosamine (R04567, EC 2.3.1.129). Catalysed by UDP-N-acetylglucosamine acyltransferase: CY43_01145.
Step 2: UDP-3-O-(3-hydroxytetradecanoyl)-N-acetylglucosamine <=> UDP-3-O-(3-hydroxytetradecanoyl)-D-glucosamine. UDP-3-O-(3-hydroxytetradecanoyl)-N-acetylglucosamine + H2O <=> UDP-3-O-(3-hydroxytetradecanoyl)-D-glucosamine + Acetate (R04587, EC 3.5.1.108). Catalysed by UDP-3-O-[3-hydroxymyristoyl] N-acetylglucosamine deacetylase: lpxC (CY43_00665).
Step 3: UDP-3-O-(3-hydroxytetradecanoyl)-D-glucosamine <=> UDP-2,3-bis(3-hydroxytetradecanoyl)glucosamine. UDP-3-O-(3-hydroxytetradecanoyl)-D-glucosamine + (3R)-3-Hydroxytetradecanoyl-[acyl-carrier protein] <=> UDP-2,3-bis(3-hydroxytetradecanoyl)glucosamine + Acyl-carrier protein (R04550, EC 2.3.1.191). Catalysed by UDP-3-O-[3-hydroxymyristoyl] glucosamine N-acyltransferase: lpxD (CY43_01135).
Step 4: UDP-2,3-bis(3-hydroxytetradecanoyl)glucosamine <=> Lipid X. UDP-2,3-bis(3-hydroxytetradecanoyl)glucosamine + H2O <=> UMP + Lipid X (R04549, EC 3.6.1.54). Catalysed by UDP-2,3-diacylglucosamine hydrolase: CY43_02960.
Step 5: UDP-2,3-bis(3-hydroxytetradecanoyl)glucosamine + Lipid X <=> Lipid A disaccharide. UDP-2,3-bis(3-hydroxytetradecanoyl)glucosamine + Lipid X <=> UDP + Lipid A disaccharide (R04606, EC 2.4.1.182). Catalysed by lipid-A-disaccharide synthase: lpxB (CY43_01150).
Step 6: Lipid A disaccharide <=> 2,3,2'3'-Tetrakis(3-hydroxytetradecanoyl)-D-glucosaminyl-1,6-beta-D-glucosamine 1,4'-bisphosphate. ATP + Lipid A disaccharide <=> ADP + 2,3,2'3'-Tetrakis(3-hydroxytetradecanoyl)-D-glucosaminyl-1,6-beta-D-glucosamine 1,4'-bisphosphate (R04657, EC 2.7.1.130). Catalysed by tetraacyldisaccharide 4'-kinase: lpxK (CY43_05035).
Step 7: 2,3,2'3'-Tetrakis(3-hydroxytetradecanoyl)-D-glucosaminyl-1,6-beta-D-glucosamine 1,4'-bisphosphate <=> 3-Deoxy-D-manno-octulosonyl-lipid IV(A). 2,3,2'3'-Tetrakis(3-hydroxytetradecanoyl)-D-glucosaminyl-1,6-beta-D-glucosamine 1,4'-bisphosphate + CMP-3-deoxy-D-manno-octulosonate <=> 3-Deoxy-D-manno-octulosonyl-lipid IV(A) + CMP (R04658, EC 2.4.99.12). Catalysed by 3-deoxy-D-manno-octulosonic-acid transferase: CY43_19325.
Step 8: 3-Deoxy-D-manno-octulosonyl-lipid IV(A) <=> KDO2-lipid IVA. 3-Deoxy-D-manno-octulosonyl-lipid IV(A) + CMP-3-deoxy-D-manno-octulosonate <=> KDO2-lipid IVA + CMP (R05074, EC 2.4.99.13). Catalysed by 3-deoxy-D-manno-octulosonic-acid transferase: CY43_19325.
Step 9: KDO2-lipid IVA <=> Lauroyl-KDO2-lipid IV(A). Dodecanoyl-[acyl-carrier protein] + KDO2-lipid IVA <=> Lauroyl-KDO2-lipid IV(A) + Acyl-carrier protein (R05146, EC 2.3.1.241). Catalysed by Kdo2-lipid IVA lauroyltransferase/acyltransferase: CY43_05890.
Step 10: Lauroyl-KDO2-lipid IV(A) <=> KDO2-lipid A. Tetradecanoyl-[acp] + Lauroyl-KDO2-lipid IV(A) <=> KDO2-lipid A + Acyl-carrier protein (R05075, EC 2.3.1.243). Catalysed by lauroyl-Kdo2-lipid IVA myristoyltransferase: CY43_09970.

## Glycolysis (Embden-Meyerhof pathway), glucose => pyruvate (module M00001, complete in this genome)
Step 1: alpha-D-Glucose <=> alpha-D-Glucose 6-phosphate. ATP + alpha-D-Glucose <=> ADP + alpha-D-Glucose 6-phosphate (R01786, EC 2.7.1.2). Catalysed by glucokinase: glk (CY43_12860).
Step 2: alpha-D-Glucose 6-phosphate <=> D-Fructose 6-phosphate. Reaction R13199 (pgi, CY43_14405), as in step 9 of module M00004.
Step 3: D-Fructose 6-phosphate <=> D-Fructose 1,6-bisphosphate. ATP + D-Fructose 6-phosphate <=> ADP + D-Fructose 1,6-bisphosphate (R00756, EC 2.7.1.11). Catalysed by 6-phosphofructokinase 1: CY43_21245; 6-phosphofructokinase 2: CY43_06755.
Step 4: D-Fructose 1,6-bisphosphate <=> Glycerone phosphate + D-Glyceraldehyde 3-phosphate (R01068, EC 4.1.2.13). Catalysed by fructose-bisphosphate aldolase, class II: CY43_16000; fructose-bisphosphate aldolase, class I: CY43_11525.
Step 5: Glycerone phosphate <=> D-Glyceraldehyde 3-phosphate. D-Glyceraldehyde 3-phosphate <=> Glycerone phosphate (R01015, EC 5.3.1.1). Catalysed by triosephosphate isomerase (TIM): CY43_21340.
Step 6: D-Glyceraldehyde 3-phosphate <=> 3-Phospho-D-glyceroyl phosphate. D-Glyceraldehyde 3-phosphate + Orthophosphate + NAD+ <=> 3-Phospho-D-glyceroyl phosphate + NADH + H+ (R01061, EC 1.2.1.12). Catalysed by glyceraldehyde 3-phosphate dehydrogenase (phosphorylating): CY43_06570.
Step 7: 3-Phospho-D-glyceroyl phosphate <=> 3-Phospho-D-glycerate. ATP + 3-Phospho-D-glycerate <=> ADP + 3-Phospho-D-glyceroyl phosphate (R01512, EC 2.7.2.3). Catalysed by phosphoglycerate kinase: CY43_16005.
Step 8: 3-Phospho-D-glycerate <=> 2-Phospho-D-glycerate. 2-Phospho-D-glycerate <=> 3-Phospho-D-glycerate (R01518, EC 5.4.2.11, 5.4.2.12). Catalysed by 2,3-bisphosphoglycerate-dependent phosphoglycerate mutase: gpmA (CY43_04160); 2,3-bisphosphoglycerate-independent phosphoglycerate mutase: CY43_19220; 2,3-bisphosphoglycerate-dependent phosphoglycerate mutase: CY43_23855.
Step 9: 2-Phospho-D-glycerate <=> Phosphoenolpyruvate. 2-Phospho-D-glycerate <=> Phosphoenolpyruvate + H2O (R00658, EC 4.2.1.11). Catalysed by enolase 1/2/3: eno (CY43_15400).
Step 10: Phosphoenolpyruvate <=> Pyruvate. ATP + Pyruvate <=> ADP + Phosphoenolpyruvate (R00200, EC 2.7.1.40). Catalysed by pyruvate kinase: CY43_07010, CY43_09965.

## Lysine biosynthesis, succinyl-DAP pathway, aspartate => lysine (module M00016, complete in this genome)
Step 1: L-Aspartate <=> 4-Phospho-L-aspartate. ATP + L-Aspartate <=> ADP + 4-Phospho-L-aspartate (R00480, EC 2.7.2.4). Catalysed by aspartate kinase: CY43_22040; bifunctional aspartokinase / homoserine dehydrogenase 1: thrA (CY43_00005); bifunctional aspartokinase / homoserine dehydrogenase 2: metL (CY43_21440).
Step 2: 4-Phospho-L-aspartate <=> L-Aspartate 4-semialdehyde. L-Aspartate 4-semialdehyde + Orthophosphate + NADP+ <=> 4-Phospho-L-aspartate + NADPH + H+ (R02291, EC 1.2.1.11). Catalysed by aspartate-semialdehyde dehydrogenase: CY43_18385.
Step 3: L-Aspartate 4-semialdehyde <=> (2S,4S)-4-Hydroxy-2,3,4,5-tetrahydrodipicolinate. L-Aspartate 4-semialdehyde + Pyruvate <=> (2S,4S)-4-Hydroxy-2,3,4,5-tetrahydrodipicolinate + H2O (R10147, EC 4.3.3.7). Catalysed by 4-hydroxy-tetrahydrodipicolinate synthase: CY43_13300.
Step 4: (2S,4S)-4-Hydroxy-2,3,4,5-tetrahydrodipicolinate <=> 2,3,4,5-Tetrahydrodipicolinate. 2,3,4,5-Tetrahydrodipicolinate + NAD+ + H2O <=> (2S,4S)-4-Hydroxy-2,3,4,5-tetrahydrodipicolinate + NADH + H+ (R04198, EC 1.17.1.8). Catalysed by 4-hydroxy-tetrahydrodipicolinate reductase: CY43_00315. Alternatively: 2,3,4,5-Tetrahydrodipicolinate + NADP+ + H2O <=> (2S,4S)-4-Hydroxy-2,3,4,5-tetrahydrodipicolinate + NADPH + H+ (R04199, EC 1.17.1.8). Catalysed by 4-hydroxy-tetrahydrodipicolinate reductase: CY43_00315.
Step 5: 2,3,4,5-Tetrahydrodipicolinate <=> N-Succinyl-2-L-amino-6-oxoheptanedioate. Succinyl-CoA + 2,3,4,5-Tetrahydrodipicolinate + H2O <=> CoA + N-Succinyl-2-L-amino-6-oxoheptanedioate (R04365, EC 2.3.1.117). Catalysed by 2,3,4,5-tetrahydropyridine-2,6-dicarboxylate N-succinyltransferase: dapD (CY43_01070).
Step 6: N-Succinyl-2-L-amino-6-oxoheptanedioate <=> N-Succinyl-LL-2,6-diaminoheptanedioate. N-Succinyl-LL-2,6-diaminoheptanedioate + 2-Oxoglutarate <=> N-Succinyl-2-L-amino-6-oxoheptanedioate + L-Glutamate (R04475, EC 2.6.1.17). Catalysed by acetylornithine/N-succinyldiaminopimelate aminotransferase: argD (CY43_18035).
Step 7: N-Succinyl-LL-2,6-diaminoheptanedioate <=> LL-2,6-Diaminoheptanedioate. N-Succinyl-LL-2,6-diaminoheptanedioate + H2O <=> Succinate + LL-2,6-Diaminoheptanedioate (R02734, EC 3.5.1.18). Catalysed by succinyl-diaminopimelate desuccinylase: CY43_13270.
Step 8: LL-2,6-Diaminoheptanedioate <=> meso-2,6-Diaminoheptanedioate (R02735, EC 5.1.1.7). Catalysed by diaminopimelate epimerase: dapF (CY43_20655).
Step 9: meso-2,6-Diaminoheptanedioate <=> L-Lysine. meso-2,6-Diaminoheptanedioate <=> L-Lysine + CO2 (R00451, EC 4.1.1.20). Catalysed by diaminopimelate decarboxylase: CY43_15710.

## Methionine biosynthesis, aspartate => homoserine => methionine (module M00017, complete in this genome)
Step 1: L-Aspartate <=> 4-Phospho-L-aspartate. Reaction R00480 (CY43_22040, thrA, metL), as in step 1 of module M00016.
Step 2: 4-Phospho-L-aspartate <=> L-Aspartate 4-semialdehyde. Reaction R02291 (CY43_18385), as in step 2 of module M00016.
Step 3: L-Aspartate 4-semialdehyde <=> L-Homoserine. L-Homoserine + NAD+ <=> L-Aspartate 4-semialdehyde + NADH + H+ (R01773, EC 1.1.1.3). Catalysed by bifunctional aspartokinase / homoserine dehydrogenase 1: thrA; bifunctional aspartokinase / homoserine dehydrogenase 2: metL. Alternatively: L-Homoserine + NADP+ <=> L-Aspartate 4-semialdehyde + NADPH + H+ (R01775, EC 1.1.1.3). Catalysed by bifunctional aspartokinase / homoserine dehydrogenase 1: thrA; bifunctional aspartokinase / homoserine dehydrogenase 2: metL.
Step 4: L-Homoserine <=> O-Succinyl-L-homoserine. Succinyl-CoA + L-Homoserine <=> CoA + O-Succinyl-L-homoserine (R01777, EC 2.3.1.46). Catalysed by homoserine O-succinyltransferase/O-acetyltransferase: CY43_21835.
Step 5: O-Succinyl-L-homoserine <=> L-Cystathionine. O-Succinyl-L-homoserine + L-Cysteine <=> L-Cystathionine + Succinate (R03260, EC 2.5.1.48). Catalysed by cystathionine gamma-synthase: CY43_21435.
Step 6: From the product of step 3: L-Homoserine <=> O-Phospho-L-homoserine. ATP + L-Homoserine <=> ADP + O-Phospho-L-homoserine (R01771, EC 2.7.1.39). Catalysed by homoserine kinase: CY43_00010.
Step 7: O-Phospho-L-homoserine <=> L-Cystathionine. Reaction R13363. No gene is listed for this step.
Step 8: L-Cystathionine <=> L-Homocysteine. L-Cystathionine + H2O <=> L-Homocysteine + Ammonia + Pyruvate (R01286, EC 4.4.1.13). Catalysed by cysteine-S-conjugate beta-lyase: CY43_16475; cysteine-S-conjugate beta-lyase: CY43_07950.
Step 9: L-Homocysteine <=> L-Methionine. 5-Methyltetrahydrofolate + L-Homocysteine <=> Tetrahydrofolate + L-Methionine (R00946, EC 2.1.1.13). Catalysed by 5-methyltetrahydrofolate--homocysteine methyltransferase: metH (CY43_21870). Alternatively: 5-Methyltetrahydropteroyltri-L-glutamate + L-Homocysteine <=> Tetrahydropteroyltri-L-glutamate + L-Methionine (R04405, EC 2.1.1.14). Catalysed by 5-methyltetrahydropteroyltriglutamate--homocysteine methyltransferase: CY43_20745.

## Pimeloyl-ACP biosynthesis, BioC-BioH pathway, malonyl-ACP => pimeloyl-ACP (module M00572, complete in this genome)
Step 1: Malonyl-[acyl-carrier protein] <=> Malonyl-[acp] methyl ester. S-Adenosyl-L-methionine + Malonyl-[acyl-carrier protein] <=> S-Adenosyl-L-homocysteine + Malonyl-[acp] methyl ester (R09543, EC 2.1.1.197). Catalysed by malonyl-CoA O-methyltransferase: CY43_04280.
Step 2: Malonyl-[acp] methyl ester <=> 3-Ketoglutaryl-[acp] methyl ester. Malonyl-[acp] methyl ester + Malonyl-[acyl-carrier protein] <=> 3-Ketoglutaryl-[acp] methyl ester + CO2 + Acyl-carrier protein (R10115, EC 2.3.1.179, 2.3.1.41). Catalysed by 3-oxoacyl-[acyl-carrier-protein] synthase I: CY43_12725; 3-oxoacyl-[acyl-carrier-protein] synthase II: CY43_06100.
Step 3: 3-Ketoglutaryl-[acp] methyl ester <=> 3-Hydroxyglutaryl-[acp] methyl ester. 3-Ketoglutaryl-[acp] methyl ester + NADPH + H+ <=> 3-Hydroxyglutaryl-[acp] methyl ester + NADP+ (R10116, EC 1.1.1.100). Catalysed by 3-oxoacyl-[acyl-carrier protein] reductase: fabG.
Step 4: 3-Hydroxyglutaryl-[acp] methyl ester <=> Enoylglutaryl-[acp] methyl ester. 3-Hydroxyglutaryl-[acp] methyl ester <=> Enoylglutaryl-[acp] methyl ester + H2O (R10117, EC 4.2.1.59). Catalysed by 3-hydroxyacyl-[acyl-carrier-protein] dehydratase: CY43_01140.
Step 5: Enoylglutaryl-[acp] methyl ester <=> Glutaryl-[acp] methyl ester. Enoylglutaryl-[acp] methyl ester + NADPH + H+ <=> Glutaryl-[acp] methyl ester + NADP+ (R10118, EC 1.3.1.10). Catalysed by enoyl-[acyl-carrier protein] reductase I: CY43_08680.
Step 6: Glutaryl-[acp] methyl ester <=> 3-Ketopimeloyl-[acp] methyl ester. Glutaryl-[acp] methyl ester + Malonyl-[acyl-carrier protein] <=> 3-Ketopimeloyl-[acp] methyl ester + CO2 + Acyl-carrier protein (R10119, EC 2.3.1.179, 2.3.1.41). Catalysed by 3-oxoacyl-[acyl-carrier-protein] synthase I: CY43_12725; 3-oxoacyl-[acyl-carrier-protein] synthase II: CY43_06100.
Step 7: 3-Ketopimeloyl-[acp] methyl ester <=> 3-Hydroxypimeloyl-[acp] methyl ester. 3-Ketopimeloyl-[acp] methyl ester + NADPH + H+ <=> 3-Hydroxypimeloyl-[acp] methyl ester + NADP+ (R10120, EC 1.1.1.100). Catalysed by 3-oxoacyl-[acyl-carrier protein] reductase: fabG.
Step 8: 3-Hydroxypimeloyl-[acp] methyl ester <=> Enoylpimeloyl-[acp] methyl ester. 3-Hydroxypimeloyl-[acp] methyl ester <=> Enoylpimeloyl-[acp] methyl ester + H2O (R10121, EC 4.2.1.59). Catalysed by 3-hydroxyacyl-[acyl-carrier-protein] dehydratase: CY43_01140.
Step 9: Enoylpimeloyl-[acp] methyl ester <=> Pimeloyl-[acyl-carrier protein] methyl ester. Enoylpimeloyl-[acp] methyl ester + NADPH + H+ <=> Pimeloyl-[acyl-carrier protein] methyl ester + NADP+ (R10122, EC 1.3.1.10). Catalysed by enoyl-[acyl-carrier protein] reductase I: CY43_08680.
Step 10: Pimeloyl-[acyl-carrier protein] methyl ester <=> Pimeloyl-[acyl-carrier protein]. Pimeloyl-[acyl-carrier protein] methyl ester + H2O <=> Pimeloyl-[acyl-carrier protein] + Methanol (R09725, EC 3.1.1.85). Catalysed by pimeloyl-[acyl-carrier protein] methyl ester esterase: CY43_18240.

## Riboflavin biosynthesis, plants and bacteria, GTP => riboflavin/FMN/FAD (module M00125, complete in this genome)
Step 1: GTP <=> 2,5-Diamino-6-(5-phospho-D-ribosylamino)pyrimidin-4(3H)-one. GTP + 4 H2O <=> Formate + 2,5-Diamino-6-(5-phospho-D-ribosylamino)pyrimidin-4(3H)-one + 2 Orthophosphate (R00425, EC 3.5.4.25). Catalysed by GTP cyclohydrolase II: ribA (CY43_08740).
Step 2: 2,5-Diamino-6-(5-phospho-D-ribosylamino)pyrimidin-4(3H)-one <=> 5-Amino-6-(5'-phosphoribosylamino)uracil. 2,5-Diamino-6-(5-phospho-D-ribosylamino)pyrimidin-4(3H)-one + H2O <=> 5-Amino-6-(5'-phosphoribosylamino)uracil + Ammonia (R03459, EC 3.5.4.26). Catalysed by diaminohydroxyphosphoribosylaminopyrimidine deaminase / 5-amino-6-(5-phosphoribosylamino)uracil reductase: ribD (CY43_02415).
Step 3: 5-Amino-6-(5'-phosphoribosylamino)uracil <=> 5-Amino-6-(5'-phospho-D-ribitylamino)uracil. 5-Amino-6-(5'-phospho-D-ribitylamino)uracil + NADP+ <=> 5-Amino-6-(5'-phosphoribosylamino)uracil + NADPH + H+ (R03458, EC 1.1.1.193). Catalysed by diaminohydroxyphosphoribosylaminopyrimidine deaminase / 5-amino-6-(5-phosphoribosylamino)uracil reductase: ribD.
Step 4: 5-Amino-6-(5'-phospho-D-ribitylamino)uracil <=> 5-Amino-6-(1-D-ribitylamino)uracil. 5-Amino-6-(5'-phospho-D-ribitylamino)uracil + H2O <=> 5-Amino-6-(1-D-ribitylamino)uracil + Orthophosphate (R07280, EC 3.1.3.104). Catalysed by FMN hydrolase / 5-amino-6-(5-phospho-D-ribitylamino)uracil phosphatase: CY43_04645; FMN hydrolase / 5-amino-6-(5-phospho-D-ribitylamino)uracil phosphatase: CY43_20670.
Step 5: New starting compound: D-Ribulose 5-phosphate <=> L-3,4-Dihydroxybutan-2-one 4-phosphate. D-Ribulose 5-phosphate <=> L-3,4-Dihydroxybutan-2-one 4-phosphate + Formate (R07281, EC 4.1.99.12). Catalysed by 3,4-dihydroxy 2-butanone 4-phosphate synthase: ribB (CY43_16650).
Step 6: 5-Amino-6-(1-D-ribitylamino)uracil + L-3,4-Dihydroxybutan-2-one 4-phosphate <=> 6,7-Dimethyl-8-(D-ribityl)lumazine. 5-Amino-6-(1-D-ribitylamino)uracil + L-3,4-Dihydroxybutan-2-one 4-phosphate <=> 6,7-Dimethyl-8-(D-ribityl)lumazine + 2 H2O + Orthophosphate (R04457, EC 2.5.1.78). Catalysed by 6,7-dimethyl-8-ribityllumazine synthase: ribH (CY43_02420).
Step 7: 6,7-Dimethyl-8-(D-ribityl)lumazine <=> Riboflavin. 2 6,7-Dimethyl-8-(D-ribityl)lumazine <=> Riboflavin + 5-Amino-6-(1-D-ribitylamino)uracil (R00066, EC 2.5.1.9). Catalysed by riboflavin synthase: CY43_07255.
Step 8: Riboflavin <=> FMN. ATP + Riboflavin <=> ADP + FMN (R00549, EC 2.7.1.26). Catalysed by riboflavin kinase / FMN adenylyltransferase: CY43_00220.
Step 9: FMN <=> FAD. ATP + FMN <=> Diphosphate + FAD (R00161, EC 2.7.7.2). Catalysed by riboflavin kinase / FMN adenylyltransferase: CY43_00220.

## Menaquinone biosynthesis, chorismate (+ polyprenyl-PP) => menaquinol (module M00116, complete in this genome)
Step 1: Chorismate <=> Isochorismate (R01717, EC 5.4.4.2). Catalysed by isochorismate synthase: CY43_03260; menaquinone-specific isochorismate synthase: CY43_12375.
